Molybdenum cofactor biosynthesis in Lactiplantibacillus plantarum WCFS1
Subsystem of Model Exported from COBRA Toolbox (Aruldoss-Immanuel/Community_model), a genome-scale metabolic model of Lactiplantibacillus plantarum WCFS1. It holds 4 reactions and 8 genes.

- GTP -> Diphosphate + Precursor Z in molybdenum cofactor biosynthesis in the cytoplasm. precursor Z synthase, encoded by lp_1480 and lp_1492 and lp_1495.
- H2O + 2 MPT synthase sulfurylated small subunit (MoaD-SH) + Precursor Z in molybdenum cofactor biosynthesis -> 3 H+ + 2 MPT synthase small subunit MoaD + molybdopterin in the cytoplasm. molybdopterin synthase (EC 2.8.1.12), encoded by lp_1479 and lp_1478.
- molybdopterin <-> Molybdenum cofactor in the cytoplasm. molybdenum cofactor synthase, encoded by lp_1494.
- H+ + GTP + Molybdenum cofactor -> moldybdopterin guanine dinucleotide + H2O + Diphosphate in the cytoplasm. Molybdopterin guanine dinucleotide synthase, encoded by lp_1491 and lp_1493.

Genes: lp_1491, lp_1493, lp_1494, lp_1479, lp_1478, lp_1480, lp_1492, lp_1495